Model Exported from COBRA Toolbox (hongzhonglu/yeast_GEM_multi_omics_analysis): Alanine, aspartate and glutamate metabolism
Organism: Saccharomyces cerevisiae S288C
17 reactions and 20 genes.

1. 1-pyrroline-5-carboxylate dehydrogenase (r_0012)
   1-pyrroline-5-carboxylate + 2 H2O + NAD → H+ + L-glutamate + NADH  (cytoplasm)
   Genes: PUT2
   Note: rxnDirection curated (PR #227)

2. aspartate transaminase (r_0217)
   L-glutamate + oxaloacetate → 2-oxoglutarate + L-aspartate  (cytoplasm)
   Genes: AAT1

3. L-alanine transaminase (r_0674)
   2-oxoglutarate + L-alanine ⇌ L-glutamate + pyruvate  (cytoplasm)
   Genes: ALT1

4. aspartate transaminase (r_0218)
   2-oxoglutarate + L-aspartate ⇌ L-glutamate + oxaloacetate  (cytoplasm)
   Genes: AAT2

5. threo-3-hydroxy-L-aspartate ammonia-lyase (r_4206)
   Threo-3-hydroxy-L-aspartate ⇌ ammonium + oxaloacetate  (cytoplasm)
   Genes: SRY1
   Note: added after new annotation (PR #142)

6. aspartate transaminase (r_0216)
   2-oxoglutarate + L-aspartate ⇌ L-glutamate + oxaloacetate  (cytoplasm)
   Genes: AAT2

7. glutamate decarboxylase (r_0469)
   H+ + L-glutamate → CO2 + gamma-aminobutyrate  (cytoplasm)
   Genes: GAD1

8. 4-aminobutyrate transaminase (r_0068)
   2-oxoglutarate + gamma-aminobutyrate → L-glutamate + succinic semialdehyde  (cytoplasm)
   Genes: UGA1

9. glutamine synthetase (r_0476)
   ammonium + ATP + L-glutamate → ADP + H+ + L-glutamine + phosphate  (cytoplasm)
   Genes: GLN1

10. asparagine synthase (glutamine-hydrolysing) (r_0211)
   ATP + H2O + L-aspartate + L-glutamine → AMP + diphosphate + H+ + L-asparagine + L-glutamate  (cytoplasm)
   Genes: ASN2 or ASN1

11. L-Alanine:2-oxoglutarate aminotransferase (r_4226)
   2-oxoglutarate + L-alanine ⇌ L-glutamate + pyruvate  (cytoplasm)
   Genes: ALT2
   Note: added after new annotation (PR #142)

12. glutamate synthase (NADH2) (r_0472)
   2-oxoglutarate + H+ + L-glutamine + NADH → 2 L-glutamate + NAD  (cytoplasm)
   Genes: GLT1

13. glutaminase (r_0475)
   H2O + L-glutamine → ammonium + L-glutamate  (cytoplasm)
   Genes: SNO3 or SNO2

14. glutamine-fructose-6-phosphate transaminase (r_0477)
   D-fructose 6-phosphate + L-glutamine → alpha-D-glucosamine 6-phosphate + L-glutamate  (cytoplasm)
   Genes: YMR084W or GFA1
   Note: alternative MetaNetX ID MNXR124393 (PR #220)

15. succinate-semialdehyde dehydrogenase (NADP) (r_1023)
   H2O + NADP(+) + succinic semialdehyde → 2 H+ + NADPH + succinate  (cytoplasm)
   Genes: UGA2

16. Monoamide of a dicarboxylic acid amidohydrolase (r_4336)
   H2O + 2-Oxoglutaramate ⇌ 2-oxoglutarate + ammonium  (cytoplasm)
   Genes: NIT3
   Note: added after new annotation (PR #142)

17. glutamate dehydrogenase (NADP) (r_0471)
   2-oxoglutarate + ammonium + H+ + NADPH → H2O + L-glutamate + NADP(+)  (cytoplasm)
   Genes: GDH3 or GDH1